EMBL GEMs Clostridioides difficile 630: Nucleotide Salvage Pathway
Organism: Clostridioides difficile 630
86 reactions and 51 genes.
The model file names no subsystems; reactions are grouped by the subsystem or pathway that their identifiers have in BiGG, VMH, KEGG or MetaCyc, so a group may be only a fragment of its pathway.

reaction | equation | compartment | EC | gene rule | PMID
ADK1: Adenylate kinase | AMP + ATP <=> 2 ADP | cytosol | 2.7.4.3 | YP_001086558.1 | -
ADK3: Adentylate kinase (GTP) | AMP + GTP <=> ADP + GDP | cytosol | 2.7.4.4 | YP_001086558.1 | -
ADNCYC: Adenylate cyclase | ATP => CAMP + Diphosphate | cytosol | 4.6.1.1 | - | -
PDE1: 3',5'-cyclic-nucleotide phosphodiesterase | CAMP + H2O => AMP + H+ | cytosol | 3.1.4.53 | YP_001087923.1 or YP_001089174.1 | -
ATPHs: ATP amine hydrolysis (spontaneous) | ATP + H+ + H2O => ITP + Ammonium | cytosol | 3.5.4.18 | none (spontaneous) | -
ADK4: Adentylate kinase (ITP) | AMP + ITP <=> ADP + IDP | cytosol | - | YP_001086558.1 | -
NTP10: Nucleoside-triphosphatase (ITP) | H2O + ITP => H+ + IDP + Phosphate | cytosol | 3.6.1.5 | YP_001089092.1 | -
NTPP9: Nucleoside triphosphate pyrophosphorylase (itp) | H2O + ITP => H+ + IMP + Diphosphate | cytosol | 3.6.1.8 | YP_001089824.1 or YP_001090018.1 | -
NTD11: 5'-nucleotidase (IMP) | H2O + IMP => Inosine + Phosphate | cytosol | 3.1.3.5 | YP_001089051.1 | -
INSH: Inosine hydrolase | H2O + Inosine => Hypoxanthine + D-Ribose | cytosol | 3.2.2.8 | YP_001088185.1 | -
HXAND: Hypoxanthine dehydrogenase | H2O + Hypoxanthine + NAD+ => H+ + NADH + Xanthine | cytosol | 1.17.1.4 | YP_001088062.1 or YP_001088594.1 or YP_001088614.1 | -
PUNP7: Purine-nucleoside phosphorylase (Xanthosine) | Phosphate + Xanthosine <=> Alpha-D-Ribose 1-phosphate + Xanthine | cytosol | 2.4.2.1 | YP_001087717.1 | -
PUNP1: Purine-nucleoside phosphorylase (Adenosine) | Adenosine + Phosphate <=> Adenine + Alpha-D-Ribose 1-phosphate | cytosol | 2.4.2.1 | YP_001087717.1 | -
ADD: Adenine deaminase | Adenine + H+ + H2O => Hypoxanthine + Ammonium | cytosol | 3.5.4.2 | YP_009109554.1 | -
HXPRT: Hypoxanthine phosphoribosyltransferase (Hypoxanthine) | Hypoxanthine + 5-Phospho-alpha-D-ribose 1-diphosphate => IMP + Diphosphate | cytosol | 2.4.2.8 | YP_001089202.1 or YP_001089748.1 | -
PUNP5: Purine-nucleoside phosphorylase (Inosine) | Inosine + Phosphate <=> Hypoxanthine + Alpha-D-Ribose 1-phosphate | cytosol | 2.4.2.15 | YP_001087717.1 | -
PUNP6: Purine-nucleoside phosphorylase (Deoxyinosine) | Deoxyinosine + Phosphate <=> 2-Deoxy-D-ribose 1-phosphate + Hypoxanthine | cytosol | 2.4.2.4 | YP_001087717.1 | -
DURIPP: Deoxyuridine phosphorylase | Deoxyuridine + Phosphate <=> 2-Deoxy-D-ribose 1-phosphate + Uracil | cytosol | 2.4.2.4 | YP_001087717.1 or YP_001087718.1 | -
PUNP2: Purine-nucleoside phosphorylase (Deoxyadenosine) | Deoxyadenosine + Phosphate <=> 2-Deoxy-D-ribose 1-phosphate + Adenine | cytosol | 2.4.2.1 | YP_001087717.1 | -
PUNP4: Purine-nucleoside phosphorylase (Deoxyguanosine) | Deoxyguanosine + Phosphate <=> 2-Deoxy-D-ribose 1-phosphate + Guanine | cytosol | 2.4.2.4 | YP_001087717.1 | -
TMDPP: Thymidine phosphorylase | Phosphate + Thymidine <=> 2-Deoxy-D-ribose 1-phosphate + Thymine | cytosol | 2.4.2.4 | YP_001087718.1 | -
GUAD: Guanine deaminase | Guanine + H+ + H2O => Ammonium + Xanthine | cytosol | 3.5.4.3 | YP_001088165.1 | -
XAND: Xanthine dehydrogenase | H2O + NAD+ + Xanthine => H+ + NADH + Urate | cytosol | 1.17.1.4 | YP_001088062.1 or YP_001088594.1 or YP_001088614.1 | -
XPPT: Xanthine phosphoribosyltransferase | 5-Phospho-alpha-D-ribose 1-diphosphate + Xanthine => Diphosphate + Xanthosine 5'-phosphate | cytosol | 2.4.2.8 | YP_001088845.1 | -
NTD10: 5'-nucleotidase (XMP) | H2O + Xanthosine 5'-phosphate => Phosphate + Xanthosine | cytosol | 3.1.3.5 | YP_001089051.1 | -
XTSNH: Xanthosine hydrolase | H2O + Xanthosine => D-Ribose + Xanthine | cytosol | 3.2.2.1 | YP_001088185.1 | -
GUAPRT: Guanine phosphoribosyltransferase | Guanine + 5-Phospho-alpha-D-ribose 1-diphosphate => GMP + Diphosphate | cytosol | 2.4.2.8 | YP_001089202.1 or YP_001089257.1 or YP_001089748.1 | -
GK1: Guanylate kinase (GMP:ATP) | ATP + GMP <=> ADP + GDP | cytosol | 2.7.4.8 | YP_001089105.1 | -
NTD9: 5'-nucleotidase (GMP) | GMP + H2O => Guanosine + Phosphate | cytosol | 3.1.3.5 | YP_001089051.1 | -
PUNP3: Purine-nucleoside phosphorylase (Guanosine) | Guanosine + Phosphate <=> Guanine + Alpha-D-Ribose 1-phosphate | cytosol | 2.4.2.15 | YP_001087717.1 | -
PYNP2r: Pyrimidine-nucleoside phosphorylase (uracil) | Phosphate + Uridine <=> Alpha-D-Ribose 1-phosphate + Uracil | cytosol | 2.4.2.3 | YP_001087718.1 | -
UPPRT: Uracil phosphoribosyltransferase | 5-Phospho-alpha-D-ribose 1-diphosphate + Uracil => Diphosphate + UMP | cytosol | 2.4.2.9 | YP_001089112.1 or YP_001089999.1 | -
NTD2: 5'-nucleotidase (UMP) | H2O + UMP => Phosphate + Uridine | cytosol | 3.1.3.5 | YP_001088239.1 or YP_001089051.1 | -
URIK1: Uridine kinase  ATPUridine | ATP + Uridine => ADP + H+ + UMP | cytosol | 2.7.1.48 | YP_001087033.1 | -
UMPK: UMP kinase | ATP + UMP <=> ADP + UDP | cytosol | 2.7.4.4 | YP_001088321.1 or YP_001088652.1 | -
URIK2: Uridine kinase (GTP:Uridine) | GTP + Uridine => GDP + H+ + UMP | cytosol | 2.7.1.48 | YP_001087033.1 | -
ADPT: Adenine phosphoribosyltransferase | Adenine + 5-Phospho-alpha-D-ribose 1-diphosphate => AMP + Diphosphate | cytosol | 2.4.2.8 | YP_001089257.1 | -
CSND: Cytosine deaminase | Cytosine + H+ + H2O => Ammonium + Uracil | cytosol | 3.5.4.1 | YP_001086478.1 | -
CYTK1: Cytidylate kinase (CMP) | ATP + CMP <=> ADP + CDP | cytosol | 2.7.4.25 | YP_001088321.1 | -
RNDR3: Ribonucleoside-diphosphate reductase (CDP) | CDP + Reduced thioredoxin => DCDP + H2O + Oxidized thioredoxin | cytosol | 1.17.4.1 | YP_001087755.1 or YP_001088868.1 | -
CYTK2: Cytidylate kinase (dCMP) | ATP + DCMP <=> ADP + DCDP | cytosol | 2.7.4.25 | YP_001088321.1 | -
DGUNC: Diguanylate cyclase | 2 GTP => 2 Diphosphate + Cyclic diguanosine monophosphate | cytosol | - | YP_001087013.1 or YP_001087058.1 or YP_001087059.1 or YP_001087183.2 or YP_001087234.1 or YP_001087678.1 or YP_001087977.1 or YP_001088117.1 or YP_001088758.1 or YP_001088896.1 or YP_001088897.1 or YP_001089174.1 or YP_001089877.1 or YP_001089882.1 | -
GTPHs: GTP amine hydrolysis (spontaneous) | GTP + H+ + H2O => Ammonium + XTP | cytosol | - | none (spontaneous) | -
NTPP11: Nucleoside triphosphate pyrophosphorylase (xtp) | H2O + XTP => H+ + Diphosphate + Xanthosine 5'-phosphate | cytosol | 3.6.1.66 | YP_001089824.1 | -
LDGUNPD: Linear diguanylate phosphodiesterase | H2O + 5-Phosphoguanylyl(3->5)guanosine => 2 GMP + H+ | cytosol | - | - | -
NNATr: Nicotinate-nucleotide adenylyltransferase | ATP + H+ + Nicotinate D-ribonucleotide <=> Deamino-NAD+ + Diphosphate | cytosol | 2.7.7.18 | YP_001089038.1 | -
NTD4: 5'-nucleotidase (CMP) | CMP + H2O => Cytidine + Phosphate | cytosol | 3.1.3.91 | YP_001089051.1 | -
CYTD: Cytidine deaminase | Cytidine + H+ + H2O => Ammonium + Uridine | cytosol | 3.5.4.5 | YP_001088951.1 | -
CYTDK2: Cytidine kinase (GTP) | Cytidine + GTP => CMP + GDP + H+ | cytosol | 2.7.1.48 | YP_001087033.1 | -
NTD7: 5'-nucleotidase (AMP) | AMP + H2O => Adenosine + Phosphate | cytosol | 3.1.3.5 | YP_001089051.1 | -
ADA: Adenosine deaminase | Adenosine + H+ + H2O => Inosine + Ammonium | cytosol | 3.5.4.4 | YP_001088251.1 | -
ADNK1: Adenosine kinase | Adenosine + ATP => ADP + AMP + H+ | cytosol | 2.7.1.74 | YP_001086558.1 | -
NTP3: Nucleoside-triphosphatase (GTP) | GTP + H2O => GDP + H+ + Phosphate | cytosol | 3.6.5.6 | YP_001089092.1 | -
NTP5: Nucleoside-triphosphatase (CTP) | CTP + H2O => CDP + H+ + Phosphate | cytosol | 3.6.1.5 | YP_001089092.1 | -
NTPP2: Nucleoside triphosphate pyrophosphorylase (gtp) | GTP + H2O => GMP + H+ + Diphosphate | cytosol | 3.6.1.8 | YP_001090018.1 | -
NTPP4: Nucleoside triphosphate pyrophosphorylase (ctp) | CTP + H2O => CMP + H+ + Diphosphate | cytosol | 3.6.1.8 | YP_001090018.1 | -
NTPP6: Nucleoside triphosphate pyrophosphorylase (atp) | ATP + H2O => AMP + H+ + Diphosphate | cytosol | 3.6.1.8 | YP_001090018.1 | -
NTPP8: Nucleoside triphosphate pyrophosphorylase (utp) | H2O + UTP => H+ + Diphosphate + UMP | cytosol | 3.6.1.8 | YP_001090018.1 | -
RNDR1: Ribonucleoside-diphosphate reductase (ADP) | ADP + Reduced thioredoxin => DADP + H2O + Oxidized thioredoxin | cytosol | 1.17.4.1 | YP_001087755.1 or YP_001088868.1 | -
DADK: Deoxyadenylate kinase | ATP + DAMP <=> ADP + DADP | cytosol | 2.7.4.3 | YP_001086558.1 or YP_001088980.1 | -
RNDR2: Ribonucleoside-diphosphate reductase (GDP) | GDP + Reduced thioredoxin => DGDP + H2O + Oxidized thioredoxin | cytosol | 1.17.4.1 | YP_001087755.1 or YP_001088868.1 | -
DGK1: Deoxyguanylate kinase (dGMP:ATP) | ATP + DGMP <=> ADP + DGDP | cytosol | 2.7.4.8 | YP_001089105.1 | -
RNDR4: Ribonucleoside-diphosphate reductase (UDP) | Reduced thioredoxin + UDP => DUDP + H2O + Oxidized thioredoxin | cytosol | 1.17.4.1 | YP_001087755.1 or YP_001088868.1 | -
URIDK2r: Uridylate kinase (dUMP) | ATP + DUMP <=> ADP + DUDP | cytosol | 2.7.4.9 | YP_001088321.1 or YP_001088652.1 | -
RNTR1: Ribonucleoside triphosphate reductase  ATP | ATP + Reduced thioredoxin => DATP + H2O + Oxidized thioredoxin | cytosol | 1.17.4.2 | YP_001086576.1 or YP_001089548.1 | -
DATPHs: DATP amine hydrolysis (spontaneous) | DATP + H+ + H2O => DITP + Ammonium | cytosol | - | none (spontaneous) | -
NTPP10: Nucleoside triphosphate pyrophosphorylase (ditp) | DITP + H2O => DIMP + H+ + Diphosphate | cytosol | 3.6.1.66 | YP_001089824.1 or YP_001090018.1 | -
NTD12: 5'-nucleotidase (dIMP) | DIMP + H2O => Deoxyinosine + Phosphate | cytosol | - | - | -
NTPP5: Nucleoside triphosphate pyrophosphorylase (datp) | DATP + H2O => DAMP + H+ + Diphosphate | cytosol | 3.6.1.19 | YP_001090018.1 | -
NTD6: 5'-nucleotidase (dAMP) | DAMP + H2O => Deoxyadenosine + Phosphate | cytosol | 3.1.3.89 | YP_001089051.1 | -
DADA: Deoxyadenosine deaminase | Deoxyadenosine + H+ + H2O => Deoxyinosine + Ammonium | cytosol | 3.5.4.4 | YP_001088251.1 | -
RNTR2: Ribonucleoside triphosphate reductase  GTP | GTP + Reduced thioredoxin => DGTP + H2O + Oxidized thioredoxin | cytosol | 1.17.4.2 | YP_001086576.1 or YP_001089548.1 | -
NTPP1: Nucleoside triphosphate pyrophosphorylase (dgtp) | DGTP + H2O => DGMP + H+ + Diphosphate | cytosol | 3.6.1.19 | YP_001090018.1 | -
NTD8: 5'-nucleotidase (dGMP) | DGMP + H2O => Deoxyguanosine + Phosphate | cytosol | 3.1.3.89 | YP_001089051.1 | -
RNTR3: Ribonucleoside triphosphate reductase  CTP | CTP + Reduced thioredoxin => DCTP + H2O + Oxidized thioredoxin | cytosol | 1.17.4.2 | YP_001086576.1 or YP_001089548.1 | -
NTPP3: Nucleoside triphosphate pyrophosphorylase (dctp) | DCTP + H2O => DCMP + H+ + Diphosphate | cytosol | 3.6.1.65 | YP_001090018.1 | -
NTD3: 5'-nucleotidase (dCMP) | DCMP + H2O => Deoxycytidine + Phosphate | cytosol | 3.1.3.89 | YP_001089051.1 | -
DCYTD: Deoxycytidine deaminase | Deoxycytidine + H+ + H2O => Deoxyuridine + Ammonium | cytosol | 3.5.4.5 | YP_001088951.1 | -
RNTR4: Ribonucleoside triphosphate reductase  UTP | Reduced thioredoxin + UTP => DUTP + H2O + Oxidized thioredoxin | cytosol | 1.17.4.2 | YP_001086576.1 or YP_001089548.1 | -
DUTPDP: DUTP diphosphatase | DUTP + H2O => DUMP + H+ + Diphosphate | cytosol | 3.6.1.23 | YP_001088915.1 | -
NTD1: 5'-nucleotidase (dUMP) | DUMP + H2O => Deoxyuridine + Phosphate | cytosol | 3.1.3.89 | YP_001088239.1 or YP_001089051.1 | -
TMDS: Thymidylate synthase | DUMP + 5,10-Methylenetetrahydrofolate => 7,8-Dihydrofolate + DTMP | cytosol | 2.1.1.45 | YP_001086517.1 | -
DTMPK: DTMP kinase | ATP + DTMP <=> ADP + DTDP | cytosol | 2.7.4.9 | YP_001090071.1 | -
NDPK4: Nucleoside-diphosphate kinase (ATP:dTDP) | ATP + DTDP <=> ADP + DTTP | cytosol | 2.7.4.6 | - | -
NTPP7: Nucleoside triphosphate pyrophosphorylase (dttp) | DTTP + H2O => DTMP + H+ + Diphosphate | cytosol | 3.6.1.19 | YP_001090018.1 | -
NTD5: 5'-nucleotidase (dTMP) | DTMP + H2O => Phosphate + Thymidine | cytosol | 3.1.3.89 | YP_001088239.1 or YP_001089051.1 | -

Genes: YP_001088251.1, YP_009109554.1, YP_001086558.1, YP_001089257.1, YP_001086478.1, YP_001088951.1, YP_001087033.1, YP_001088321.1, YP_001088980.1, YP_001089105.1, YP_001087013.1, YP_001087058.1, YP_001087059.1, YP_001087183.2, YP_001087234.1, YP_001087678.1, YP_001087977.1, YP_001088117.1, YP_001088758.1, YP_001088896.1, YP_001088897.1, YP_001089174.1, YP_001089877.1, YP_001089882.1, YP_001090071.1, YP_001087717.1, YP_001087718.1, YP_001088915.1, YP_001088165.1, YP_001089202.1, YP_001089748.1, YP_001088062.1, YP_001088594.1, YP_001088614.1, YP_001088185.1, YP_001089038.1, YP_001088239.1, YP_001089051.1, YP_001089092.1, YP_001090018.1, YP_001089824.1, YP_001087923.1, YP_001087755.1, YP_001088868.1, YP_001086576.1, YP_001089548.1, YP_001086517.1, YP_001088652.1, YP_001089112.1, YP_001089999.1, YP_001088845.1